One subsystem of FNEB6-bin-3 (celawson87/reverseEcology), a genome-scale metabolic model of an organism or community that the file does not name: 9 reactions and 6 genes.
The model file names no subsystems; reactions are grouped by the subsystem or pathway that their identifiers have in BiGG, VMH, KEGG or MetaCyc, so a group may be only a fragment of its pathway.

- 2-Aceto-2-hydroxybutanoate <=> (R)-3-Hydroxy-3-methyl-2-oxopentanoate in the cytosol. (S)-2-Aceto-2-hydroxybutanoate:NADP+ oxidoreductase (isomerizing) (EC 1.1.1.86, 5.4.99.3), encoded by FNEB6-bin-3_CDS_1660 or FNEB6-bin-3_CDS_1660.
- NADP + 2,3-Dihydroxy-3-methylvalerate <=> NADPH + H+ + (R)-3-Hydroxy-3-methyl-2-oxopentanoate in the cytosol. 2 3 Dihydroxy 3 methylpentanoate NADP oxidoreductase isomerizing (EC 1.1.1.86), encoded by FNEB6-bin-3_CDS_1660 or FNEB6-bin-3_CDS_1660.
- 3-Isopropylmalate <=> H2O + 2-Isopropylmaleate in the cytosol. 3-Isopropylmalate hydro-lyase (EC 4.2.1.33), encoded by FNEB6-bin-3_CDS_2173 or FNEB6-bin-3_CDS_2740 or (FNEB6-bin-3_CDS_2173 and FNEB6-bin-3_CDS_2740).
- 2-Isopropylmalate <=> H2O + 2-Isopropylmaleate in the cytosol. 2-Isopropylmalate hydro-lyase (EC 4.2.1.33), encoded by FNEB6-bin-3_CDS_2173 or FNEB6-bin-3_CDS_2740 or (FNEB6-bin-3_CDS_2173 and FNEB6-bin-3_CDS_2740).
- NAD + 3-Isopropylmalate <=> NADH + H+ + 2-isopropyl-3-oxosuccinate in the cytosol. 3-Isopropylmalate:NAD+ oxidoreductase (EC 1.1.1.85), encoded by FNEB6-bin-3_CDS_1662 or FNEB6-bin-3_CDS_1662.
- H+ + 2-isopropyl-3-oxosuccinate => CO2 + 4MOP in the cytosol. 2-Oxo-4-methyl-3-carboxypentanoate decarboxylation, encoded by FNEB6-bin-3_CDS_1662.
- 2,3-Dihydroxy-3-methylvalerate => H2O + 3MOP in the cytosol. 2 3 Dihydroxy 3 methylpentanoate hydro lyase (EC 4.2.1.9), encoded by FNEB6-bin-3_CDS_1655 or FNEB6-bin-3_CDS_1656.
- NADH + CO2 + 2-Oxobutyrate <=> NAD + D-erythro-3-Methylmalate in the cytosol. 2R 3S 3 methylmalate NAD oxidoreductase (EC 1.1.1.85), encoded by FNEB6-bin-3_CDS_1662.
- NADP + 2,3-Dihydroxy-isovalerate <=> NADPH + H+ + 2-Oxo-3-hydroxyisovalerate in the cytosol. 2 3 Dihydroxy 3 methylbutanoate NADP oxidoreductase isomerizing (EC 1.1.1.86), encoded by FNEB6-bin-3_CDS_1660 or FNEB6-bin-3_CDS_1660.

Genes: FNEB6-bin-3_CDS_1660, FNEB6-bin-3_CDS_2173, FNEB6-bin-3_CDS_2740, FNEB6-bin-3_CDS_1662, FNEB6-bin-3_CDS_1655, FNEB6-bin-3_CDS_1656

Subsystem: Valine, leucine and isoleucine biosynthesis